GCA_000165735.1 (dienerlab/2026_strain_course): preQ0 biosynthesis
Organism: an organism or community that the file does not name
5 reactions and 1 gene.

1. GTP 7,8-8,9-dihydrolase (rxn00299_c0), EC 3.5.4.16
   H2O + GTP -> 2 H+ + Formate + 7,8-Dihydroneopterin 3'-triphosphate  (cytosol)
   Genes: GL538208_1_283

2. formamidopyrimidine nucleoside triphosphate amidohydrolase (rxn03419_c0), EC 3.5.4.16
   H2O + Formamidopyrimidine nucleoside triphosphate <-> H+ + Formate + 2,5-Diaminopyrimidine nucleoside triphosphate  (cytosol)
   Genes: GL538208_1_283

3. 2,5-Diaminopyrimidine nucleoside triphosphate mutase (rxn03421_c0), EC 3.5.4.16
   2,5-Diaminopyrimidine nucleoside triphosphate <-> 2,5-Diamino-6-(5'-triphosphoryl-3',4'-trihydroxy-2'-oxopentyl)- amino-4-oxopyrimidine  (cytosol)
   Genes: GL538208_1_283

4. 2-Amino-4-hydroxy-6-(erythro-1,2,3-trihydroxypropyl) dihydropteridine triphosphate hydrolase (rxn03174_c0), EC 3.5.4.16
   2,5-Diamino-6-(5'-triphosphoryl-3',4'-trihydroxy-2'-oxopentyl)- amino-4-oxopyrimidine -> H2O + 7,8-Dihydroneopterin 3'-triphosphate  (cytosol)
   Genes: GL538208_1_283

5. GTP 8,9-hydrolase (rxn00302_c0), EC 3.5.4.16
   H2O + GTP -> H+ + Formamidopyrimidine nucleoside triphosphate  (cytosol)
   Genes: GL538208_1_283